Starch and sucrose metabolism in Staphylococcus aureus subsp aureus NN50
Subsystem of AGORA2 Staphylococcus aureus subsp aureus NN50, a genome-scale metabolic model of Staphylococcus aureus subsp aureus NN50, version 2.01. It holds 5 reactions and 3 genes.

reaction | equation | compartment | EC | gene rule | PMID
beta-fructofuranosidase | H2O + Sucrose 6-phosphate => D-Fructose + D-Glucose 6-phosphate | cytosol | 3.2.1.26 | - | -
Alpha-Glucosidase | H2O + Maltose => 2 D-glucose | cytosol | 3.2.1.20 | NN50_RS09075 | -
maltose-6-phosphate hydrolase | H2O + Maltose 6-phosphate => D-Glucose 6-phosphate + D-glucose | cytosol | 3.2.1.122 | - | -
maltose O-acetyltransferase | Acetyl-CoA + Maltose <=> Acetyl-maltose + CoA | cytosol | 2.3.1.79 | NN50_RS11350 | -
trehalose-6-phosphate hydrolase | H2O + alpha,alpha-Trehalose 6-phosphate => D-Glucose 6-phosphate + D-glucose | cytosol | 3.2.1.93 | NN50_RS01270 | -